Sulfur cycle - Fusarium verticillioides
KEGG pathway fvr01320
Organism: Fusarium verticillioides (Eukaryotes > Fungi > Ascomycetes > Sordariomycetes)
The steps and any description are KEGG's general ones. This genome's genes are matched to them by orthology.
Class: Pathway map

Assimilatory sulfate reduction, sulfate => H2S (module M00176, complete in this genome)
Step 1: Sulfate => Adenylyl sulfate. ATP + Sulfate <=> Diphosphate + Adenylyl sulfate (R00529, EC 2.7.7.4). Catalysed by sulfate adenylyltransferase: FVEG_02472.
Step 2: Adenylyl sulfate => 3'-Phosphoadenylyl sulfate. ATP + Adenylyl sulfate <=> ADP + 3'-Phosphoadenylyl sulfate (R00509, EC 2.7.1.25). Catalysed by adenylylsulfate kinase: FVEG_01461.
Step 3: 3'-Phosphoadenylyl sulfate => Sulfite. Thioredoxin + 3'-Phosphoadenylyl sulfate <=> Thioredoxin disulfide + Sulfite + Adenosine 3',5'-bisphosphate (R02021, EC 1.8.4.8). Catalysed by phosphoadenosine phosphosulfate reductase: FVEG_02202.
Step 4: Sulfite => Hydrogen sulfide. Hydrogen sulfide + 3 NADP+ + 3 H2O <=> Sulfite + 3 NADPH + 3 H+ (R00858, EC 1.8.1.2). Catalysed by sulfite reductase (NADPH) flavoprotein alpha-component: FVEG_02132; sulfite reductase (NADPH) hemoprotein beta-component: FVEG_09096.

Further reactions
* Hydrogen sulfide => L-Cysteine. O-Acetyl-L-serine + Hydrogen sulfide <=> L-Cysteine + Acetate (R00897, EC 2.5.1.47). Catalysed by cysteine synthase: FVEG_00677, FVEG_05291; O-acetylhomoserine/O-acetylserine sulfhydrylase: FVEG_03153, FVEG_03158, FVEG_09495, FVEG_12529.

Modules complete in this genome
* Assimilatory sulfate reduction, sulfate => H2S (M00176)
